Riboflavin metabolism in Homo sapiens
Subsystem of blankName (QuantitativeBiology/ai-hackathon-humangem), a genome-scale metabolic model of Homo sapiens. It holds 7 reactions and 13 genes.

1. FAD nucleotidohydrolase (MAR06509), EC 3.6.1.9, 3.6.1.18
   FAD + H2O → AMP + FMN + 2 H+  (cytosol)
   Genes: ENPP3 or ENPP1
   Evidence: PMID 11579996, 11946484, 1315502, 5636362, 8881717, 9211338

2. riboflavin-5-phosphate phosphohydrolase (MAR06507), EC 3.1.3.2
   FMN + H2O → Pi + riboflavin  (cytosol)
   Genes: ACP3 or ACP5 or ACP4 or PXYLP1 or ACP6 or ACP7
   Evidence: PMID 12623014, 14630025

3. ATP:riboflavin 5'-phosphotransferase (MAR06506), EC 2.7.1.26
   ATP + riboflavin → ADP + FMN + H+  (cytosol)
   Genes: RFK
   Evidence: PMID 12623014, 14630025

4. ATP:FMN adenylyltransferase (MAR06508), EC 2.7.7.2
   ATP + FMN + H+ → FAD + PPi  (cytosol)
   Genes: FLAD1 or LENEP
   Evidence: PMID 16643857, 2157358, 6298797

5. FADH2:NAD+ oxidoreductase (MAR06510), EC 1.5.1.38
   FAD + H+ + NADH → FADH2 + NAD+  (cytosol)
   Evidence: PMID 10620517

6. FADH2:NADP+ oxidoreductase (MAR06511), EC 1.5.1.30
   FAD + H+ + NADPH → FADH2 + NADP+  (cytosol)
   Genes: BLVRB
   Evidence: PMID 10620517

7. MAR20117
   FAD + H2O → AMP + FMN + 2 H+  (peroxisome)
   Genes: NUDT12
   Evidence: PMID 22185573

Genes: RFK, ACP3, ACP5, ACP4, PXYLP1, ACP6, ACP7, FLAD1, LENEP, ENPP3, ENPP1, BLVRB, NUDT12